Glucosinolate biosynthesis in Rickettsia typhi (strain ATCC VR-144 / Wilmington)
Subsystem of Path2Models BMID000000140725, a genome-scale metabolic model of Rickettsia typhi (strain ATCC VR-144 / Wilmington). It holds 3 reactions and 1 gene.
The model assigns no subsystems; reactions are grouped by the KEGG pathway of their KEGG reaction, so a group may be only a fragment of its pathway. Arrows are two-way because the pipeline did not curate directions.

1. L-Valine:2-oxoglutarate aminotransferase, EC 2.6.1.42, 2.6.1.6
   3-methyl-2-oxobutanoate + L-glutamate <=> L-valine zwitterion + 2-oxoglutarate  (intracellular)
   Genes: RT0414

2. L-Isoleucine:2-oxoglutarate aminotransferase, EC 2.6.1.42, 2.6.1.67
   2-oxoglutarate + L-isoleucine zwitterion <=> (S)-3-methyl-2-oxovalerate + L-glutamate  (intracellular)
   Genes: RT0414

3. L-Leucine:2-oxoglutarate aminotransferase, EC 2.6.1.42, 2.6.1.6, 2.6.1.67
   4-methyl-2-oxopentanoate + L-glutamate <=> L-leucine zwitterion + 2-oxoglutarate  (intracellular)
   Genes: RT0414